Biosynthesis of nucleotide sugars - Condylostylus longicornis
KEGG pathway clon01250
Organism: Condylostylus longicornis (Eukaryotes > Animals > Insects > Diptera)
The steps and any description are KEGG's general ones. This genome's genes are matched to them by orthology.
Class: Pathway map

UDP-GlcNAc biosynthesis, eukaryotes, Fru-6P => UDP-GlcNAc (module M00892, complete in this genome):
1) D-Fructose 6-phosphate => D-Glucosamine 6-phosphate. L-Glutamine + D-Fructose 6-phosphate <=> L-Glutamate + D-Glucosamine 6-phosphate (R00768, EC 2.6.1.16). Catalysed by glutamine---fructose-6-phosphate transaminase (isomerizing): 129613800.
2) D-Glucosamine 6-phosphate => N-Acetyl-D-glucosamine 6-phosphate. Acetyl-CoA + D-Glucosamine 6-phosphate <=> CoA + N-Acetyl-D-glucosamine 6-phosphate (R02058, EC 2.3.1.4). Catalysed by glucosamine-phosphate N-acetyltransferase: Gnpnat (129611698).
3) N-Acetyl-D-glucosamine 6-phosphate <=> N-Acetyl-alpha-D-glucosamine 1-phosphate (R08193, EC 5.4.2.3). Catalysed by phosphoacetylglucosamine mutase: nst (129609049).
4) N-Acetyl-alpha-D-glucosamine 1-phosphate => UDP-N-acetyl-alpha-D-glucosamine. UTP + N-Acetyl-alpha-D-glucosamine 1-phosphate <=> Diphosphate + UDP-N-acetyl-alpha-D-glucosamine (R00416, EC 2.7.7.23). Catalysed by UDP-N-acetylglucosamine/UDP-N-acetylgalactosamine diphosphorylase: mmy (129611443).

UDP-Glc biosynthesis, Glc => UDP-Glc (module M00549, complete in this genome):
1) alpha-D-Glucose => alpha-D-Glucose 6-phosphate. ATP + alpha-D-Glucose <=> ADP + alpha-D-Glucose 6-phosphate (R01786, EC 2.7.1.1). Catalysed by hexokinase: Hex-A (129605395), 129615853, 129617848, 129618381.
2) alpha-D-Glucose 6-phosphate => D-Glucose 1-phosphate. D-Glucose 1-phosphate <=> alpha-D-Glucose 6-phosphate (R00959, EC 5.4.2.2). Catalysed by phosphoglucomutase: Pgm2a (129608276), Pgm1 (129612771).
3) D-Glucose 1-phosphate => UDP-glucose. UTP + D-Glucose 1-phosphate <=> Diphosphate + UDP-glucose (R00289, EC 2.7.7.9). Catalysed by UTP--glucose-1-phosphate uridylyltransferase: UGP (129606962).

GDP-Man biosynthesis, Man => GDP-Man (module M01015, complete in this genome):
1) D-Mannose => D-Mannose 6-phosphate. ATP + D-Mannose <=> ADP + D-Mannose 6-phosphate (R01326, EC 2.7.1.1). Catalysed by hexokinase: Hex-A, 129615853, 129617848, 129618381.
2) D-Mannose 6-phosphate <=> D-Mannose 1-phosphate (R01818, EC 5.4.2.8). Catalysed by phosphomannomutase: 129617771, Pmm2 (129618591).
3) D-Mannose 1-phosphate => GDP-mannose. GTP + D-Mannose 1-phosphate <=> Diphosphate + GDP-mannose (R00885, EC 2.7.7.13). Catalysed by mannose-1-phosphate guanylyltransferase: Gmppb (129609606), Gmppa (129614124), 129616996.

UDP-Gal biosynthesis, Gal => UDP-Gal (module M00554, complete in this genome):
1) alpha-D-Galactose => alpha-D-Galactose 1-phosphate. ATP + alpha-D-Galactose <=> ADP + alpha-D-Galactose 1-phosphate (R01092, EC 2.7.1.6). Catalysed by galactokinase: 129619108.
2) alpha-D-Galactose 1-phosphate => UDP-alpha-D-galactose. UDP-glucose + alpha-D-Galactose 1-phosphate <=> D-Glucose 1-phosphate + UDP-alpha-D-galactose (R00955, EC 2.7.7.12). Catalysed by UDPglucose--hexose-1-phosphate uridylyltransferase: Galt (129607994).

GDP-L-Fuc biosynthesis, GDP-Man => GDP-L-Fuc (module M01016, complete in this genome):
1) GDP-mannose => GDP-4-dehydro-6-deoxy-D-mannose. GDP-mannose <=> GDP-4-dehydro-6-deoxy-D-mannose + H2O (R00888, EC 4.2.1.47). Catalysed by GDPmannose 4,6-dehydratase: Gmd (129606874).
2) GDP-4-dehydro-6-deoxy-D-mannose => GDP-L-fucose. GDP-L-fucose + NADP+ <=> GDP-4-dehydro-6-deoxy-D-mannose + NADPH + H+ (R05692, EC 1.1.1.271). Catalysed by GDP-L-fucose synthase: Gmer (129617267).

CMP-Neu5Ac/Neu5Gc biosynthesis, animals, UDP-GlcNAc => CMP-Neu5Ac => CMP-Neu5Gc (module M00955, partly present):
1) UDP-N-acetyl-alpha-D-glucosamine => N-Acetyl-D-mannosamine. Reaction R00414. No gene is listed for this step.
2) N-Acetyl-D-mannosamine => N-Acetyl-D-mannosamine 6-phosphate. Reaction R02705. No gene is listed for this step.
3) N-Acetyl-D-mannosamine 6-phosphate => N-Acetylneuraminate 9-phosphate. N-Acetylneuraminate 9-phosphate + Orthophosphate <=> N-Acetyl-D-mannosamine 6-phosphate + Phosphoenolpyruvate + H2O (R04435, EC 2.5.1.56, 2.5.1.57). Catalysed by sialic acid synthase: NANS (129606515).
4) N-Acetylneuraminate 9-phosphate => N-Acetylneuraminate. N-Acetylneuraminate 9-phosphate + H2O <=> N-Acetylneuraminate + Orthophosphate (R01805, EC 3.1.3.29). Catalysed by N-acylneuraminate-9-phosphatase: 129607067.
5) N-Acetylneuraminate <=> CMP-N-acetylneuraminate. CTP + N-Acetylneuraminate <=> Diphosphate + CMP-N-acetylneuraminate (R01117, EC 2.7.7.43). Catalysed by N-acylneuraminate/3-deoxy-D-glycero-D-galacto-nononate cytidylyltransferase: Csas (129615156).
6) CMP-N-acetylneuraminate <=> CMP-N-glycoloylneuraminate. Reaction R01115. No gene is listed for this step.

UDP-Xyl/L-Ara biosynthesis, UDP-Glc => UDP-Xyl => UDP-L-Ala (module M00997, partly present):
1) UDP-glucose => UDP-glucuronate. UDP-glucose + H2O + 2 NAD+ <=> UDP-glucuronate + 2 NADH + 2 H+ (R00286, EC 1.1.1.22). Catalysed by UDPglucose 6-dehydrogenase: sgl (129610227), 129616838.
2) UDP-glucuronate => UDP-D-xylose. UDP-glucuronate <=> UDP-D-xylose + CO2 (R01384, EC 4.1.1.35). Catalysed by UDP-glucuronate decarboxylase: Uxs (129605442).
3) UDP-D-xylose <=> UDP-L-arabinose. Reaction R01473. No gene is listed for this step.

Further reactions:
  D-Fructose 6-phosphate <=> D-Mannose 6-phosphate. D-Mannose 6-phosphate <=> D-Fructose 6-phosphate (R00772, EC 5.3.1.8). Catalysed by mannose-6-phosphate isomerase: Mpi (129608830).
  N-Acetyl-alpha-D-galactosamine 1-phosphate => UDP-N-acetyl-D-galactosamine. UTP + N-Acetyl-alpha-D-galactosamine 1-phosphate <=> Diphosphate + UDP-N-acetyl-D-galactosamine (R10183, EC 2.7.7.83). Catalysed by UDP-N-acetylglucosamine/UDP-N-acetylgalactosamine diphosphorylase: mmy.
  D-Mannose 6-phosphate => 3-Deoxy-D-glycero-D-galacto-non-2-ulopyranosonate 9-phosphate. Phosphoenolpyruvate + D-Mannose 6-phosphate + H2O <=> 3-Deoxy-D-glycero-D-galacto-non-2-ulopyranosonate 9-phosphate + Orthophosphate (R11439, EC 2.5.1.132). Catalysed by sialic acid synthase: NANS.
  3-Deoxy-D-glycero-D-galacto-non-2-ulopyranosonate => CMP-3-deoxy-D-glycero-D-galacto-non-2-ulopyranosonate. CTP + 3-Deoxy-D-glycero-D-galacto-non-2-ulopyranosonate <=> Diphosphate + CMP-3-deoxy-D-glycero-D-galacto-non-2-ulopyranosonate (R11441, EC 2.7.7.92). Catalysed by N-acylneuraminate/3-deoxy-D-glycero-D-galacto-nononate cytidylyltransferase: Csas.
  myo-Inositol => D-Glucuronate. myo-Inositol + Oxygen <=> D-Glucuronate + H2O (R01184, EC 1.13.99.1). Catalysed by inositol oxygenase: 129617229.
  N-Acetyl-D-glucosamine => N-Acetyl-D-glucosamine 6-phosphate. ATP + N-Acetyl-D-glucosamine <=> ADP + N-Acetyl-D-glucosamine 6-phosphate (R01201, EC 2.7.1.59). Catalysed by N-acetylglucosamine kinase: 129614285.
  UDP-glucose <=> UDP-alpha-D-galactose (R00291, EC 5.1.3.2). Catalysed by UDP-glucose 4-epimerase: Gale (129606656), 129616829.
  alpha-D-Glucose 6-phosphate <=> D-Fructose 6-phosphate (R13199, EC 5.3.1.9). Catalysed by glucose-6-phosphate isomerase: Pgi (129613417), 129617137.
  D-Fructose => D-Fructose 6-phosphate. ATP + D-Fructose <=> ADP + D-Fructose 6-phosphate (R00760, EC 2.7.1.1). Catalysed by hexokinase: Hex-A, 129615853, 129617848, 129618381.
  D-Glucosamine => D-Glucosamine 6-phosphate. ATP + D-Glucosamine <=> ADP + D-Glucosamine 6-phosphate (R01961, EC 2.7.1.1). Catalysed by hexokinase: Hex-A, 129615853, 129617848, 129618381.
  N-Acetyl-D-galactosamine => N-Acetyl-alpha-D-galactosamine 1-phosphate. N-Acetyl-D-galactosamine + ATP <=> N-Acetyl-alpha-D-galactosamine 1-phosphate + ADP (R08967, EC 2.7.1.157). Catalysed by N-acetylgalactosamine kinase: Galk (129612799).

Modules complete in this genome:
  UDP-Glc biosynthesis, Glc => UDP-Glc (M00549)
  UDP-Gal biosynthesis, Gal => UDP-Gal (M00554)
  UDP-GlcNAc biosynthesis, eukaryotes, Fru-6P => UDP-GlcNAc (M00892)
  GDP-L-Fuc biosynthesis, GDP-Man => GDP-L-Fuc (M01016)
  UDP-GlcNAc biosynthesis, GlcNAc => UDP-GlcNAc (M01003)
  GDP-Man biosynthesis, Man => GDP-Man (M01015)
  GDP-Man biosynthesis, Fru-6P => GDP-Man (M01000)
